Cell wall biosynthesis in Escherichia coli KTE6
Subsystem of AGORA2 Escherichia coli KTE6, a genome-scale metabolic model of Escherichia coli KTE6, version 2.01. It holds 40 reactions and 39 genes.

- CMP + 2 H+ + Plasmenylethanolamine ⇌ 1-Alkenyl-2-acylglycerol + CDP-ethanolamine(1-) in the cytosol. R07384, encoded by WP_000964131.1 or WCG_RS13435.
- Ethanolamine → Acetaldehyde + Ammonium in the cytosol. Ethanolamine ammonia-lyase (EC 4.3.1.7), encoded by (WCG_RS00855 or WP_000769961.1) or WCG_RS00860 or (WCG_RS07655 or WP_000423736.1).
- Ethanolamine + phosphate → (2-Aminoethyl)phosphonate + Hydrogen peroxide in the cytosol. Ethanolamine phosphorylase (EC 4.99.1.-), encoded by WCG_RS19535.
- Acetyl-CoA + D-Glucosamine 1-phosphate → N-Acetyl-D-glucosamine 1-phosphate + CoA + H+ in the cytosol. glucosamine-1-phosphate N-acetyltransferase (EC 2.3.1.157), encoded by 1169327.3.1500_5_4.peg.
- ATP + Ammonium + Undecaprenyl-diphospho-N-acetylmuramoyl-(N-acetylglucosamine)-L-alanyl-D-glutamyl-L-lysyl-D-alanyl-D-alanine → ADP + H+ + phosphate + Undecaprenyl-diphospho-N-acetylmuramoyl-(N-acetylglucosamine)-L-alanyl-D-glutaminyl-L-lysyl-D-alanyl-D-alanine in the cytosol. glutamine synthetase (uaaAgld) (EC 6.3.1.2), encoded by WCG_RS16690.
- 3-hydroxyadipyl-CoA + NAD+ → 2 H+ + NADH + 3-Oxoadipyl-CoA in the cytosol. 3-hydroxybutyryl-CoA dehydrogenase (EC 1.1.1.157), no gene assigned.
- Glycerol 3-phosphate + fa6coa,Iso-C16:0 CoA Isohexadecanoyl-CoA ⇌ 1-hexadecanoyl-sn-glycerol 3-phosphate + CoA in the cytosol. Hexadecanoyl(palmitoyl)-glycerol-3-phosphate O-acyltransferase, encoded by (WCG_RS15805 or WP_001272796.1) or (WCG_RS21020 and WCG_RS08145).
- D-Glucosamine 1-phosphate ⇌ D-Glucosamine 6-phosphate in the cytosol. phosphoglucosamine mutase (EC 5.4.2.10), encoded by 1169327.3.857_3.peg.
- Glycerol 3-phosphate + Stearoyl-CoA (n-C18:0CoA) → 1-octadecanoyl-sn-glycerol 3-phosphate + CoA in the cytosol. Stearoyl-glycerol-3-phosphate O-acyltransferase, encoded by (WP_001272796.1 or WCG_RS15805) or (WCG_RS21020 and WCG_RS08145).
- Glycerol 3-phosphate + Tetradecanoyl-CoA (n-C14:0CoA) ⇌ 1-tetradecanoyl-sn-glycerol 3-phosphate + CoA in the cytosol. Tetradecanoyl-CoA(myristoyl)-glycerol-3-phosphate O-acyltransferase, encoded by (WCG_RS15805 or WP_001272796.1) or (WCG_RS08145 and WCG_RS21020).
- dTDP-4-dehydro-6-deoxy-alpha-D-glucose(2-) + L-glutamate → 2-Oxoglutarate + dTDP-4-amino-4,6-dideoxy-D-galactose in the cytosol. dTDP-4-amino-4,6-dideoxy-D-glucose transaminase (EC 2.6.1.59), encoded by WCG_RS17185.
- Acetyl-CoA + dTDP-4-amino-4,6-dideoxy-D-galactose → CoA + dTDP-4-acetamido-4,6-dideoxy-D-galactose + H+ in the cytosol. dTDP-4-amino-4,6-dideoxy-D-glucose acetyltransferase (EC 2.3.1.210), encoded by WCG_RS17190.
- dTDP-4-dehydro-6-deoxy-alpha-D-glucose(2-) → dTDP-4-dehydro-6-deoxy-L-mannose(2-) in the cytosol. DTDP-4-Dehydrorhamnose 3, 5-Epimerase (EC 5.1.3.13), encoded by WP_001100793.1 or WCG_RS02765.
- Myristoyllipoteichoic acid (n=24), linked, unsubstituted + 24 UDP-N-acetyl-alpha-D-glucosamine(2-) ⇌ 24 H+ + Myristoyllipoteichoic acid (n=24), linked, N-acetyl-D-glucosamine + 24 UDP in the cytosol. myristoyl-lipoteichoic acid synthesis (n=24), linked, N-acetylglucosamine substituted (EC 2.7.8.-), encoded by WCG_RS17220.
- Palmitoyllipoteichoic acid (n=24), linked, unsubstituted + 24 UDP-N-acetyl-alpha-D-glucosamine(2-) ⇌ 24 H+ + Palmitoyllipoteichoic acid (n=24), linked, N-acetyl-D-glucosamine + 24 UDP in the cytosol. palmitoyl-lipoteichoic acid synthesis (n=24), linked, N-acetylglucosamine substituted (EC 2.7.8.-), encoded by WCG_RS17220.
- Stearoyllipoteichoic acid (n=24), linked, unsubstituted + 24 UDP-N-acetyl-alpha-D-glucosamine(2-) ⇌ 24 H+ + Stearoyllipoteichoic acid (n=24), linked, N-acetyl-D-glucosamine + 24 UDP in the cytosol. stearoyl-lipoteichoic acid synthesis (n=24), linked, N-acetylglucosamine substituted (EC 2.7.8.-), encoded by WCG_RS17220.
- Anteisopentadecanoyllipoteichoic acid (n=24), linked, unsubstituted + 24 UDP-N-acetyl-alpha-D-glucosamine(2-) ⇌ Anteisopentadecanoyllipoteichoic acid (n=24), linked, N-acetyl-D-glucosamine + 24 H+ + 24 UDP in the cytosol. anteisopentadecanoyl-lipoteichoic acid synthesis (n=24), linked, N-acetylglucosamine substituted (EC 2.7.8.-), encoded by WCG_RS17220.
- Anteisoheptadecanoyllipoteichoic acid (n=24), linked, unsubstituted + 24 UDP-N-acetyl-alpha-D-glucosamine(2-) ⇌ Anteisoheptadecanoyllipoteichoic acid (n=24), linked, N-acetyl-D-glucosamine + 24 H+ + 24 UDP in the cytosol. anteisoheptadecanoyl-lipoteichoic acid synthesis (n=24), linked, N-acetylglucosamine substituted (EC 2.7.8.-), encoded by WCG_RS17220.
- Isotetradecanoyllipoteichoic acid (n=24), linked, unsubstituted + 24 UDP-N-acetyl-alpha-D-glucosamine(2-) ⇌ 24 H+ + Isotetradecanoyllipoteichoic acid (n=24), linked, N-acetyl-D-glucosamine + 24 UDP in the cytosol. isotetradecanoyl-lipoteichoic acid synthesis (n=24), linked, N-acetylglucosamine substituted (EC 2.7.8.-), encoded by WCG_RS17220.
- Isopentadecanoyllipoteichoic acid (n=24), linked, unsubstituted + 24 UDP-N-acetyl-alpha-D-glucosamine(2-) ⇌ 24 H+ + Isopentadecanoyllipoteichoic acid (n=24), linked, N-acetyl-D-glucosamine + 24 UDP in the cytosol. isopentadecanoyl-lipoteichoic acid synthesis (n=24), linked, N-acetylglucosamine substituted (EC 2.7.8.-), encoded by WCG_RS17220.
- Isohexadecanoyllipoteichoic acid (n=24), linked, unsubstituted + 24 UDP-N-acetyl-alpha-D-glucosamine(2-) ⇌ 24 H+ + Isohexadecanoyllipoteichoic acid (n=24), linked, N-acetyl-D-glucosamine + 24 UDP in the cytosol. isohexadecanoyl-lipoteichoic acid synthesis (n=24), linked, N-acetylglucosamine substituted (EC 2.7.8.-), encoded by WCG_RS17220.
- Isoheptadecanoyllipoteichoic acid (n=24), linked, unsubstituted + 24 UDP-N-acetyl-alpha-D-glucosamine(2-) ⇌ 24 H+ + Isoheptadecanoyllipoteichoic acid (n=24), linked, N-acetyl-D-glucosamine + 24 UDP in the cytosol. isoheptadecanoyl-lipoteichoic acid synthesis (n=24), linked, N-acetylglucosamine substituted (EC 2.7.8.-), encoded by WCG_RS17220.
- 45 UDP-N-acetyl-D-galactosamine(2-) + 45 UDP-D-glucuronate ⇌ 45 H+ + teichuronic acid (GlcA + GalNac, 45 repeating unit) + 45 UDP + 45 UMP in the cytosol. teichuronic acid n=45 unlinked GalNAc-GlcA repeated, encoded by unknown genes and WCG_RS02770 and unknown gene.
- H+ + NADPH + UDP-N-acetyl-3-O-(1-carboxyvinyl)-D-glucosamine → NADP+ + UDP-N-acetylmuramate in the cytosol. UDP-N-acetylenolpyruvoylglucosamine reductase (EC 1.1.1.158), encoded by WP_001016671.1 or WCG_RS16170.
- L-alanine + ATP + UDP-N-acetylmuramate → ADP + H+ + phosphate + UDP-N-acetylmuramoyl-L-alanine in the cytosol. UDP-N-acetylmuramoyl-L-alanine synthetase (EC 6.3.2.8), encoded by WCG_RS13415 or (WP_000030923.1 or WP_000919226.1).
- ATP + D-Glutamate + UDP-N-acetylmuramoyl-L-alanine → ADP + H+ + phosphate + UDP-N-acetylmuramoyl-L-alanyl-D-glutamate in the cytosol. UDP-N-acetylmuramoyl-L-alanyl-D-glutamate synthetase (EC 6.3.2.9), encoded by WCG_RS13430.
- ATP + L-lysine + UDP-N-acetylmuramoyl-L-alanyl-D-glutamate ⇌ ADP + H+ + phosphate + UDP-N-acetylmuramoyl-L-alanyl-alpha-D-glutamyl-L-lysine in the cytosol. UDP-N-acetylmuramoyl-L-alanyl-D-glutamate:L-lysine ligase, encoded by WCG_RS22300 or WP_000192752.1.
- meso-2,6-Diaminoheptanedioate + ATP + UDP-N-acetylmuramoyl-L-alanyl-D-glutamate → ADP + H+ + phosphate + UDP-N-acetylmuramoyl-L-alanyl-D-gamma-glutamyl-meso-2,6-diaminopimelate in the cytosol. UDP-N-acetylmuramoyl-L-alanyl-D-glutamyl-meso-2,6-diaminopimelate synthetase (EC 6.3.2.13), encoded by WCG_RS13445.
- D-Alanyl-D-alanine + ATP + UDP-N-acetylmuramoyl-L-alanyl-D-gamma-glutamyl-meso-2,6-diaminopimelate → ADP + H+ + phosphate + UDP-N-acetylmuramoyl-L-alanyl-D-glutamyl-meso-2,6-diaminopimeloyl-D-alanyl-D-alanine in the cytosol. UDP-N-acetylmuramoyl-L-alanyl-D-glutamyl-meso-2,6-diaminopimeloyl-D-alanyl-D-alanine synthetase (EC 6.3.2.15), no gene assigned.
- Undecaprenyl phosphate + UDP-N-acetylmuramoyl-L-alanyl-D-glutamyl-meso-2,6-diaminopimeloyl-D-alanyl-D-alanine → Undecaprenyl-diphospho-N-acetylmuramoyl-L-alanyl-D-glutamyl-meso-2,6-diaminopimeloyl-D-alanyl-D-alanine + UMP in the cytosol. phospho-N-acetylmuramoyl-pentapeptide-transferase (meso-2,6-diaminopimelate) (EC 2.7.8.13), encoded by WCG_RS13435 or WP_000964131.1.
- UDP-N-acetyl-alpha-D-glucosamine(2-) + Undecaprenyl-diphospho-N-acetylmuramoyl-L-alanyl-D-glutamyl-meso-2,6-diaminopimeloyl-D-alanyl-D-alanine → H+ + Undecaprenyl-diphospho-N-acetylmuramoyl-(N-acetylglucosamine)-L-ala-D-glu-meso-2,6-diaminopimeloyl-D-ala-D-ala + UDP in the cytosol. UDP-N-acetylglucosamine-N-acetylmuramyl-(pentapeptide)pyrophosphoryl-undecaprenol N-acetylglucosamine transferase (EC 2.4.1.227), encoded by WCG_RS13420 or WP_000016567.1.
- ATP + Ammonium + Undecaprenyl-diphospho-N-acetylmuramoyl-(N-acetylglucosamine)-L-ala-D-glu-meso-2,6-diaminopimeloyl-D-ala-D-ala → ADP + H+ + phosphate + Undecaprenyl-diphospho-N-acetylmuramoyl-(N-acetylglucosamine)-L-alanyl-D-glutaminyl-meso-2,6-diaminopimeloyl-D-alanyl-D-alanine in the cytosol. glutamine synthetase (uaagmda) (EC 6.3.1.2), encoded by WCG_RS16690.
- Peptidoglycan polymer (n-1 subunits) + H+ + Undecaprenyl-diphospho-N-acetylmuramoyl-(N-acetylglucosamine)-L-ala-D-glu-meso-2,6-diaminopimeloyl-D-ala-D-ala → Peptidoglycan polymer (n subunits) + CO2 + Undecaprenyl diphosphate in the cytosol. Peptidoglycan subunit synthesis, encoded by WCG_RS13110 or WCG_RS19425.
- H2O + Undecaprenyl diphosphate → H+ + phosphate + Undecaprenyl phosphate in the cytosol. undecaprenyl-diphosphatase (EC 3.6.1.27), encoded by WP_000892317.1 or WP_001296428.1 or WCG_RS21030.
- UDP-N-acetyl-alpha-D-glucosamine(2-) + Undecaprenyl phosphate → UMP + Undecaprenyl diphospho N-acetyl-glucosamine in the cytosol. UDP-N-acetylglucosamine:undecaprenylphosphate N-acetylglucosamine -1-phosphate transferase (EC 2.7.8.33), encoded by WCG_RS17220.
- UDP-N-acetylmuramoyl-L-alanyl-gamma-D-glutamyl-L-lysyl-D-alanyl-D-alanine + Undecaprenyl phosphate → Undecaprenyl-diphospho-N-acetylmuramoyl-L-alanyl-gamma-D-glutamyl-L-lysyl-D-alanyl-D-alanine + UMP in the cytosol. phospho-N-acetylmuramoyl-pentapeptide-transferase (gamma-glutamate) (EC 2.7.8.13), encoded by WCG_RS13435 or WP_000964131.1.
- Undecaprenyl-diphospho-N-acetylmuramoyl-L-alanyl-gamma-D-glutamyl-L-lysyl-D-alanyl-D-alanine + UDP-N-acetyl-alpha-D-glucosamine(2-) → H+ + Undecaprenyl-diphospho-N-acetylmuramoyl-(N-acetylglucosamine)-L-alanyl-gamma-D-glutamyl-L-lysyl-D-alanyl-D-alanine + UDP in the cytosol. UDP-N-acetylglucosamine-N-acetylmuramyl-(pentapeptide)pyrophosphoryl-undecaprenol N-acetylglucosamine transferase (EC 2.4.1.227), encoded by WCG_RS13420 or WP_000016567.1.
- ATP + Ammonium + Undecaprenyl-diphospho-N-acetylmuramoyl-(N-acetylglucosamine)-L-alanyl-gamma-D-glutamyl-L-lysyl-D-alanyl-D-alanine → ADP + H+ + phosphate + Undecaprenyl-diphospho-N-acetylmuramoyl-(N-acetylglucosamine)-L-alanyl-D-isoglutaminyl-L-lysyl-D-alanyl-D-alanine in the cytosol. glutamine synthetase (uaaGgla) (EC 6.3.1.2), encoded by WCG_RS16690.
- Farnesyl diphosphate + 8 Isopentenyl diphosphate → 8 Diphosphate + Undecaprenyl diphosphate in the cytosol. Undecaprenyl diphosphate synthase (EC 2.5.1.31), encoded by WCG_RS12975.
- 2-Octaprenyl-6-methoxy-1,4-benzoquinone + S-Adenosyl-L-methionine → 2-Octaprenyl-3-methyl-6-methoxy-1,4-benzoquinone + S-Adenosyl-L-homocysteine + H+ in the cytosol. URFGTT (EC 2.1.1.-), encoded by 1169327.3.1616_13.peg.

Genes: WCG_RS17220, WCG_RS22300, WP_000192752.1, WP_000964131.1, WCG_RS13435, WCG_RS00855, WP_000769961.1, WCG_RS00860, WCG_RS07655, WP_000423736.1, WCG_RS19535, 1169327.3.1500_5_4.peg, WCG_RS16690, WCG_RS15805, WP_001272796.1, WCG_RS21020, WCG_RS08145, WCG_RS13110, WCG_RS19425, 1169327.3.857_3.peg, WCG_RS17190, WCG_RS17185, WP_001100793.1, WCG_RS02765, WCG_RS02770, WCG_RS13445, WCG_RS13420, WP_000016567.1, WCG_RS13430, WCG_RS13415, WP_000030923.1, WP_000919226.1, WP_001016671.1, WCG_RS16170, WP_000892317.1, WP_001296428.1, WCG_RS21030, WCG_RS12975, 1169327.3.1616_13.peg